Idiomarina loihiensis L2TR (ModelSEED/ProjectNotebooks): Cysteine and methionine metabolism
Organism: Idiomarina loihiensis L2TR
10 reactions and 11 genes.
The model file names no subsystems; reactions are grouped by the subsystem or pathway that their identifiers have in BiGG, VMH, KEGG or MetaCyc, so a group may be only a fragment of its pathway.

1. S-Adenosyl-L-homocysteine hydrolase (rxn00141), EC 3.3.1.1
   H2O + S-Adenosyl-homocysteine <=> Homocysteine + Adenosine  (cytosol)
   Genes: peg_608

2. O-Acetyl-L-homoserine acetate-lyase (adding methanethiol) (rxn06078)
   trdrd + O-Acetyl-L-homoserine + H2S2O3 <=> trdox + Sulfite + Homocysteine + Acetate  (cytosol)
   Genes: peg_2001

3. O-Succinyl-L-homoserine succinate-lyase (adding cysteine) (rxn05957), EC 2.5.1.-, 2.5.1.48
   H2S + O-Succinyl-L-homoserine <=> Succinate + Homocysteine + H+  (cytosol)
   Genes: peg_2001

4. L-methionine:oxidized-thioredoxin S-oxidoreductase (rxn06077), EC 1.8.4.13, 1.8.4.14
   H2O + trdox + L-Methionine <=> trdrd + L-Methionine S-oxide  (cytosol)
   Genes: peg_2026 or peg_1100

5. ATP:L-methione S-adenosyltransferase (rxn00126), EC 2.5.1.6
   H2O + ATP + L-Methionine => PPi + Phosphate + S-Adenosyl-L-methionine  (cytosol)
   Genes: peg_2202

6. serine O-acetyltransferase (rxn00423), EC 2.3.1.30
   Acetyl-CoA + L-Serine => O-Acetyl-L-serine + CoA  (cytosol)
   Genes: peg_81

7. O3-Acetyl-L-serine acetate-lyase (adding hydrogen sulfide) (rxn00649), EC 2.5.1.47, 2.5.1.65
   H2S + O-Acetyl-L-serine => H+ + L-Cysteine + Acetate  (cytosol)
   Genes: peg_2150

8. L-Cysteine L-homocysteine-lyase (deaminating) (rxn00566), EC 4.1.99.1, 4.4.1.1, 4.4.1.28
   H2O + L-Cysteine => NH3 + H2S + Pyruvate  (cytosol)
   Genes: peg_31 or peg_978

9. O-Acetyl-L-homoserine acetate-lyase (adding methanethiol) (rxn00952), EC 2.5.1.49, 4.2.99.10
   H2S + O-Acetyl-L-homoserine => Homocysteine + H+ + Acetate  (cytosol)
   Genes: peg_2001

10. Acetyl-CoA:L-homoserine O-acetyltransferase (rxn01303), EC 2.3.1.31
   Acetyl-CoA + L-Homoserine => O-Acetyl-L-homoserine + CoA  (cytosol)
   Genes: peg_2144 or peg_2000

Genes: peg_2001, peg_31, peg_978, peg_2026, peg_1100, peg_608, peg_2202, peg_81, peg_2144, peg_2000, peg_2150